L-tyrosine biosynthesis II in an organism or community that the file does not name
Subsystem of AOryzifermentans (Anna-cell/mimeco), a genome-scale metabolic model of an organism or community that the file does not name. It holds 3 reactions and 4 genes.

- Chorismate => Prephenate in the cytosol. Chorismate pyruvatemutase (EC 5.4.99.5), encoded by WP_006117437.1. KEGG R01715; MetaNetX MNXR96708.
- Oxaloacetate + Pretyrosine <=> L-Aspartate + Prephenate in the cytosol. L-arogenate:2-oxoglutarate aminotransferase (EC 2.6.1.78), encoded by WP_035353357.1 or WP_089179365.1 or WP_089179366.1. KEGG R01731; MetaNetX MNXR107146.
- 2-Oxoglutarate + Pretyrosine <=> L-Glutamate + Prephenate in the cytosol. L-arogenate:2-oxoglutarate aminotransferase (EC 2.6.1.79), encoded by WP_089179365.1 or WP_089179366.1. KEGG R07276; MetaNetX MNXR110959.

Genes: WP_006117437.1, WP_035353357.1, WP_089179365.1, WP_089179366.1